Universal-model-MNXref-balanced (pwendering/COMMIT): Reactions with no subsystem (part 42 of 79)
Organism: an organism or community that the file does not name
21233 reactions.

- a tetragalactosyldiacylglycerol + a 1,2-diacyl-sn-glycerol <-> TGDG + a 1,2-diacyl-3-O-(beta-D-galactosyl)-sn-glycerol in the cytosol. MNXR120254_c, no gene assigned.
- 1,2-diacyl-3-(6-O-acyl-beta-D-galactosyl)-sn-glycerol + 2-acyl-3-O-(beta-D-galactosyl)-sn-glycerol <-> 2 a 1,2-diacyl-3-O-(beta-D-galactosyl)-sn-glycerol in the cytosol. MNXR108911_c, no gene assigned.
- a 1,2-diacyl-3-O-(beta-D-glucopyranosyl)-sn-glycerol <-> a 1,2-diacyl-3-O-(beta-D-galactosyl)-sn-glycerol in the cytosol. MNXR114382_c, no gene assigned.
- H(+) + UDP + alpha-D-Galactosyl-beta-D-galactosyldiacylglycerol <-> UDP-alpha-D-galactose + a 1,2-diacyl-3-O-(beta-D-galactosyl)-sn-glycerol in the cytosol. MNXR117439_c, no gene assigned.
- H(+) + UDP + beta-D-galactosyl-(1->3)-N-acetyl-beta-D-galactosaminyl-(1->4)-beta-D-galactosyl-(1->4)-beta-D-glucosyl-(11')-N-acylsphing-4-enine <-> N-acetyl-beta-D-galactosaminyl-(1->4)-beta-D-galactosyl-(1->4)-beta-D-glucosyl-(11')-N-acylsphing-4-enine + UDP-alpha-D-galactose in the cytosol. MNXR109323_c, no gene assigned.
- N-acetylneuraminate + N-acetyl-beta-D-galactosaminyl-(1->4)-beta-D-galactosyl-(1->4)-beta-D-glucosyl-(11')-N-acylsphing-4-enine <-> H2O + N-acetyl-beta-D-galactosaminyl-(1->4)-[alpha-N-acetylneuraminosyl-(2->3)]-beta-D-galactosyl-(1->4)-beta-D-glucosyl-(11)-N-acylsphing-4-enine in the cytosol. MNXR109013_c, no gene assigned.
- H(+) + UDP + N-acetyl-beta-D-galactosaminyl-(1->4)-[alpha-N-acetylneuraminosyl-(2->3)]-beta-D-galactosyl-(1->4)-beta-D-glucosyl-(11)-N-acylsphing-4-enine <-> alpha-N-acetylneuraminosyl-(2->3)-beta-D-galactosyl-(1->4)-beta-D-glucosyl-(11)-N-acylsphing-4-enine + UDP-N-acetyl-alpha-D-galactosamine in the cytosol. MNXR125693_c, no gene assigned.
- H(+) + UDP + N-acetyl-beta-D-galactosaminyl-(1->4)-beta-N-acetylneuraminyl-(2->3)-alpha-D-galactosyl-(1->4)-beta-D-glucosyl-(11)-ceramide <-> alpha-N-acetylneuraminosyl-(2->3)-beta-D-galactosyl-(1->4)-beta-D-glucosyl-(11)-N-acylsphing-4-enine + UDP-N-acetyl-alpha-D-galactosamine in the cytosol. MNXR125735_c, no gene assigned.
- N-acetyl-beta-D-galactosamine + alpha-N-acetylneuraminosyl-(2->3)-beta-D-galactosyl-(1->4)-beta-D-glucosyl-(11)-N-acylsphing-4-enine <-> H2O + N-acetyl-beta-D-galactosaminyl-(1->4)-[alpha-N-acetylneuraminosyl-(2->3)]-beta-D-galactosyl-(1->4)-beta-D-glucosyl-(11)-N-acylsphing-4-enine in the cytosol. MNXR128731_c, no gene assigned.
- beta-D-galactosyl-(1->3)-N-acetyl-beta-D-galactosaminyl-(1->4)-[alpha-N-acetylneuraminosyl-(2->3)]-beta-D-galactosyl-(1->4)-beta-D-glucosyl-(11')-N-acylsphing-4-enine + H2O <-> aldehydo-D-galactose + N-acetyl-beta-D-galactosaminyl-(1->4)-[alpha-N-acetylneuraminosyl-(2->3)]-beta-D-galactosyl-(1->4)-beta-D-glucosyl-(11)-N-acylsphing-4-enine in the cytosol. MNXR135345_c, no gene assigned.
- aldehydo-D-galactose + glycerol <-> H2O + 3-beta-D-galactosyl-sn-glycerol in the cytosol. MNXR108298_c, no gene assigned.
- aldehydo-D-galactose + beta-D-galactosyl-(1->4)-beta-D-glucosyl-(11)-N-acylsphing-4-enine <-> H2O + an alpha-D-galactosyl-(1->4)-beta-D-galactosyl-(1->4)-beta-D-glucosyl-(11)-N-acylsphing-4-enine in the cytosol. MNXR134375_c, no gene assigned.
- aldehydo-D-galactose + a 1,2-diacyl-3-O-(beta-D-galactosyl)-sn-glycerol <-> 1,2-diacyl-3-O-[alpha-D-galactosyl-(1->6)-beta-D-galactosyl]-sn-glycerol + H2O in the cytosol. MNXR135328_c, no gene assigned.
- 1,2-diacyl-3-O-[alpha-D-galactosyl-(1->6)-beta-D-galactosyl]-sn-glycerol + a 1,2-diacyl-sn-glycerol <-> 2 a 1,2-diacyl-3-O-(beta-D-galactosyl)-sn-glycerol in the cytosol. MNXR135329_c, no gene assigned.
- a 1,2-diacyl-sn-glycerol + alpha-D-Galactosyl-beta-D-galactosyldiacylglycerol <-> 2 a 1,2-diacyl-3-O-(beta-D-galactosyl)-sn-glycerol in the cytosol. MNXR123090_c, no gene assigned.
- H(+) + 3-O-sulfo-beta-D-galactosyl-diacylglycerol + adenosine 3',5'-bisphosphate <-> 3'-phosphoadenylyl sulfate + a 1,2-diacyl-3-O-(beta-D-galactosyl)-sn-glycerol in the cytosol. MNXR127807_c, no gene assigned.
- H(+) + 6-sulfatoxymelatonin + adenosine 3',5'-bisphosphate <-> 3'-phosphoadenylyl sulfate + 6-hydroxymelatonin in the cytosol. MNXR116674_c, no gene assigned.
- H(+) + N-acetyl-serotonin sulfate + adenosine 3',5'-bisphosphate <-> 3'-phosphoadenylyl sulfate + N-acetylserotonin in the cytosol. MNXR116675_c, no gene assigned.
- H(+) + adenosine 3',5'-bisphosphate + indolylmethylglucosinolate <-> 3'-phosphoadenylyl sulfate + (Z)-indolylmethyl desulfoglucosinolate in the cytosol. MNXR118682_c, no gene assigned.
- H(+) + adenosine 3',5'-bisphosphate + p-cresol sulfate(1-) <-> 3'-phosphoadenylyl sulfate + 4-methylphenol in the cytosol. MNXR119470_c, no gene assigned.
- H(+) + (S)-equol 4'-sulfate + adenosine 3',5'-bisphosphate <-> 3'-phosphoadenylyl sulfate + equol in the cytosol. MNXR119471_c, no gene assigned.
- omega-hydroxy-II-dihydromenaquinone-9 + 3'-phosphoadenylyl sulfate <-> H(+) + adenosine 3',5'-bisphosphate + omega-sulfo-II-dihydromenaquinone-9 in the cytosol. MNXR120440_c, no gene assigned.
- an aliphatic desulfo-glucosinolate + 3'-phosphoadenylyl sulfate <-> H(+) + an aliphatic glucosinolate + adenosine 3',5'-bisphosphate in the cytosol. MNXR121471_c, no gene assigned.
- an omega-(methylsulfinyl)-alkyl-glucosinolate + H2O + NADP(+) <-> H(+) + an aliphatic glucosinolate + O2 + NADPH in the cytosol. MNXR121505_c, no gene assigned.
- H(+) + sulfite + adenosine 3',5'-bisphosphate + NADP(+) <-> 3'-phosphoadenylyl sulfate + NADPH in the cytosol. MNXR121887_c, no gene assigned.
- H(+) + dopamine 3-O-sulfate zwitterion + adenosine 3',5'-bisphosphate <-> dopamine + 3'-phosphoadenylyl sulfate in the cytosol. MNXR123804_c, no gene assigned.
- (S)-norcoclaurine + H2O <-> dopamine + (4-hydroxyphenyl)acetaldehyde in the cytosol. MNXR108796_c, no gene assigned.
- dopamine + secologanin <-> H2O + deacetylipecoside(1+) in the cytosol. MNXR109805_c, no gene assigned.
- dopamine + secologanin <-> H2O + deacetylisoipecoside(1+) in the cytosol. MNXR109806_c, no gene assigned.
- H(+) + Miraxanthin-V + H2O <-> dopamine + betalamic acid in the cytosol. MNXR112329_c, no gene assigned.
- 7'-O-demethylcephaeline + H2O <-> dopamine + Protoemetine in the cytosol. MNXR118305_c, no gene assigned.
- H(+) + CoA + N-hexadecanoyl-dopamine <-> dopamine + hexadecanoyl-CoA in the cytosol. MNXR129241_c, no gene assigned.
- H(+) + CoA + N-(9Z-octadecanoyl)-dopamine <-> dopamine + (9Z)-octadecenoyl-CoA in the cytosol. MNXR129242_c, no gene assigned.
- H(+) + CoA + N-acetyl-dopamine <-> dopamine + acetyl-CoA in the cytosol. MNXR129244_c, no gene assigned.
- L-ascorbate + dopamine + O2 <-> H2O + L-dehydroascorbate + (R)-noradrenaline in the cytosol. MNXR138251_c, no gene assigned.
- L-ascorbate + all-trans-antheraxanthin <-> H2O + L-dehydroascorbate + all-trans-zeaxanthin in the cytosol. MNXR138052_c, no gene assigned.
- 2 L-ascorbate + O2 <-> 2 H2O + 2 L-dehydroascorbate in the cytosol. MNXR138065_c, no gene assigned.
- 2 H(+) + L-ascorbate + 2 superoxide <-> 2 H2O2 + L-dehydroascorbate in the cytosol. MNXR138066_c, no gene assigned.
- L-ascorbate + NADP(+) <-> H(+) + L-dehydroascorbate + NADPH in the cytosol. MNXR138206_c, no gene assigned.
- L-ascorbate + 2 Fe(3+) <-> 2 H(+) + 2 Fe(2+) + L-dehydroascorbate in the cytosol. MNXR138349_c, no gene assigned.
- 4 Fe(3+) + H2O + hydroxylamine <-> 5 H(+) + nitrite + 4 Fe(2+) in the cytosol. MNXR128266_c, no gene assigned.
- nitrite + 4-methyl-5-nitrocatechol + NAD(+) <-> NADH + O2 + 2,4-dinitrotoluene in the cytosol. MNXR112670_c, no gene assigned.
- 3 H(+) + 3 NADH + 2,4-dinitrotoluene <-> 2 H2O + 5-nitro-o-toluidine + 3 NAD(+) in the cytosol. MNXR112668_c, no gene assigned.
- 3 H(+) + 3 NADH + 5-nitro-o-toluidine <-> 2 H2O + 2,4-diaminotoluene + 3 NAD(+) in the cytosol. MNXR112667_c, no gene assigned.
- 3 H(+) + 3 NADH + 4-Amino-2-nitrotoluene <-> 2 H2O + 2,4-diaminotoluene + 3 NAD(+) in the cytosol. MNXR112672_c, no gene assigned.
- 3 H(+) + 5-nitro-o-toluidine + 3 NADPH <-> 2 H2O + 3 NADP(+) + 2,4-diaminotoluene in the cytosol. MNXR112677_c, no gene assigned.
- CO2 + 3 H2O + (E)-7-methylthioheptanaldoxime + 2 NADP(+) <-> 2 H(+) + tetrahomomethionine + 2 O2 + 2 NADPH in the cytosol. MNXR112188_c, no gene assigned.
- CO2 + 3 H2O + (E)-8-methylthiooctanaldoxime + 2 NADP(+) <-> 2 H(+) + pentahomomethionine + 2 O2 + 2 NADPH in the cytosol. MNXR112189_c, no gene assigned.
- CO2 + 3 H2O + (E)-9-methylthiononanaldoxime + 2 NADP(+) <-> 2 H(+) + hexahomomethionine + 2 O2 + 2 NADPH in the cytosol. MNXR112190_c, no gene assigned.
- H(+) + CDP-4-dehydro-3,6-dideoxy-D-glucose epimer + NADPH <-> NADP(+) + CDP-ascarylose in the cytosol. MNXR112224_c, no gene assigned.
- H(+) + 2 O2 + 2 NADPH + 7alpha,26-dihydroxycholest-4-en-3-one <-> 3 H2O + 2 NADP(+) + 7alpha-hydroxy-3-oxo-4-cholestenoate in the cytosol. MNXR112235_c, no gene assigned.
- 3beta-hydroxy-5-cholestenoate + 3 H2O + 2 NADP(+) <-> H(+) + 2 O2 + 2 NADPH + 26-hydroxycholesterol in the cytosol. MNXR112236_c, no gene assigned.
- H(+) + cholesterol + O2 + NADPH <-> H2O + NADP(+) + 26-hydroxycholesterol in the cytosol. MNXR121070_c, no gene assigned.
- H(+) + 3beta-hydroxy-5-cholestenoate + O2 + NADPH <-> H2O + NADP(+) + 3beta,7alpha-Dihydroxy-5-cholestenoate in the cytosol. MNXR112237_c, no gene assigned.
- H(+) + (+)-epi-isozizaene + O2 + NADPH <-> H2O + (5S)-albaflavenol + NADP(+) in the cytosol. MNXR112344_c, no gene assigned.
- albaflavenone + 2 H2O + NADP(+) <-> H(+) + (5S)-albaflavenol + O2 + NADPH in the cytosol. MNXR112345_c, no gene assigned.
- H(+) + (+)-epi-isozizaene + O2 + NADPH <-> H2O + (5R)-albaflavenol + NADP(+) in the cytosol. MNXR112346_c, no gene assigned.
- albaflavenone + 2 H2O + NADP(+) <-> H(+) + (5R)-albaflavenol + O2 + NADPH in the cytosol. MNXR112347_c, no gene assigned.
- H(+) + NADPH + 2,5-didehydro-D-gluconate <-> 2-dehydro-L-idonate + NADP(+) in the cytosol. MNXR112370_c, no gene assigned.
- L-idonate + NADP(+) <-> H(+) + 2-dehydro-L-idonate + NADPH in the cytosol. MNXR112371_c, no gene assigned.
- L-idonate + NAD(+) <-> H(+) + NADH + 2-dehydro-L-idonate in the cytosol. MNXR126317_c, no gene assigned.
- L-ascorbate + H2O <-> 2-dehydro-L-idonate in the cytosol. MNXR140243_c, no gene assigned.
- 7(1)-hydroxychlorophyllide a + NADP(+) <-> H(+) + NADPH + chlorophyllide b in the cytosol. MNXR112406_c, no gene assigned.
- diphosphate + chlorophyll b <-> H(+) + phytyl diphosphate + chlorophyllide b in the cytosol. MNXR96679_c, no gene assigned.
- diphosphate + CO2 + demethylphylloquinone <-> H(+) + 1,4-dioxo-2-naphthoate + phytyl diphosphate in the cytosol. MNXR121957_c, no gene assigned.
- phytyl phosphate + a ribonucleoside 5'-triphosphate <-> phytyl diphosphate + a ribonucleoside 5'-diphosphate in the cytosol. MNXR122023_c, no gene assigned.
- phytyl phosphate + CTP <-> CDP + phytyl diphosphate in the cytosol. MNXR128939_c, no gene assigned.
- H(+) + phytyl phosphate + CDP <-> phytol + CTP in the cytosol. MNXR113980_c, no gene assigned.
- H(+) + phytol + chlorophyllide b <-> H2O + chlorophyll b in the cytosol. MNXR112516_c, no gene assigned.
- 7(1)-hydroxychlorophyll a + NAD(+) <-> H(+) + NADH + chlorophyll b in the cytosol. MNXR112517_c, no gene assigned.
- 7(1)-hydroxychlorophyll a + NADP(+) <-> H(+) + chlorophyll b + NADPH in the cytosol. MNXR112518_c, no gene assigned.
- H(+) + pheophorbide b + phytol <-> H2O + pheophytin b in the cytosol. MNXR117693_c, no gene assigned.
- H(+) + phytol + pheophorbide a <-> H2O + pheophytin a in the cytosol. MNXR122282_c, no gene assigned.
- 2 H(+) + chlorophyll a <-> Mg(2+) + pheophytin a in the cytosol. MNXR138167_c, no gene assigned.
- 2 H(+) + chlorophyllide a <-> Mg(2+) + pheophorbide a in the cytosol. MNXR138168_c, no gene assigned.
- H(+) + O2 + NADPH + pheophorbide a <-> red chlorophyll catabolite + NADP(+) in the cytosol. MNXR126213_c, no gene assigned.
- 2 H(+) + O2 + 2 [2Fe-2S](1+) + pheophorbide a <-> red chlorophyll catabolite + 2 [2Fe-2S](2+) in the cytosol. MNXR128758_c, no gene assigned.
- epoxypheophorbide a + H2O <-> H(+) + red chlorophyll catabolite in the cytosol. MNXR139856_c, no gene assigned.
- 3 H(+) + red chlorophyll catabolite + 2 [2Fe-2S](1+) <-> primary fluorescent chlorophyll catabolite + 2 [2Fe-2S](2+) in the cytosol. MNXR141279_c, no gene assigned.
- NADH + 2 [2Fe-2S](2+) <-> H(+) + 2 [2Fe-2S](1+) + NAD(+) in the cytosol. MNXR125881_c, no gene assigned.
- CoA + 2-oxoglutarate + 2 [2Fe-2S](2+) <-> H(+) + CO2 + 2 [2Fe-2S](1+) + succinyl-CoA in the cytosol. MNXR125912_c, no gene assigned.
- H2 + 2 [2Fe-2S](2+) <-> 2 H(+) + 2 [2Fe-2S](1+) in the cytosol. MNXR125918_c, no gene assigned.
- 2 H(+) + O2 + 2 [2Fe-2S](1+) + choline <-> H2O + 2 [2Fe-2S](2+) + betaine aldehyde hydrate in the cytosol. MNXR125935_c, no gene assigned.
- NH4(+) + 2 H2O + 6 [2Fe-2S](2+) <-> 8 H(+) + nitrite + 6 [2Fe-2S](1+) in the cytosol. MNXR125948_c, no gene assigned.
- H(+) + nitrite + H2O + NADP(+) + 2-hydroxy-5-methylquinone <-> O2 + NADPH + 4-methyl-5-nitrocatechol in the cytosol. MNXR112671_c, no gene assigned.
- NADH + O2 + 4-methyl-5-nitrocatechol <-> H(+) + nitrite + H2O + 2-hydroxy-5-methylquinone + NAD(+) in the cytosol. MNXR114449_c, no gene assigned.
- H(+) + nitrite + 2-oxo-3-(5-oxofuran-2-ylidene)propanoate <-> O2 + 5-nitrosalicylate in the cytosol. MNXR113484_c, no gene assigned.
- NH4(+) + 5-nitrosalicylate <-> H(+) + H2O + 5-nitroanthranilate in the cytosol. MNXR113075_c, no gene assigned.
- H(+) + 4-nitro-6-oxohepta-2,4-dienedioate <-> O2 + 5-nitrosalicylate in the cytosol. MNXR113485_c, no gene assigned.
- nitrite + 2-oxo-3-(5-oxofuran-2-ylidene)propanoate <-> 4-nitro-6-oxohepta-2,4-dienedioate in the cytosol. MNXR113486_c, no gene assigned.
- H(+) + nitrite + 1,3-dihydro-2H-imidazol-2-one <-> H2O + 2-nitroimidazole in the cytosol. MNXR113502_c, no gene assigned.
- nitrite + 4-nitrophenol + NAD(+) <-> NADH + 2,4-dinitrophenol in the cytosol. MNXR120003_c, no gene assigned.
- O-[5-(oxidonitroso)-4-oxocyclohex-2-en-1-ylidenenitroso]oxidanidolate + NADP(+) <-> 2 H(+) + 2,4-dinitrophenol + NADPH in the cytosol. MNXR140608_c, no gene assigned.
- nitrite + 3-chlorocatechol + NAD(+) <-> NADH + 2-Chloronitrobenzene + O2 in the cytosol. MNXR120381_c, no gene assigned.
- NADH + 2,3-dinitrotoluene + O2 <-> H(+) + nitrite + 4-methyl-3-nitrocatechol + NAD(+) in the cytosol. MNXR120384_c, no gene assigned.
- NADH + O2 + 2,4-dinitrotoluene <-> H(+) + nitrite + 4-methyl-3-nitrocatechol + NAD(+) in the cytosol. MNXR120385_c, no gene assigned.
- nitrite + NAD(+) + 4-methylcatechol <-> NADH + 4-nitrotoluene + O2 in the cytosol. MNXR120386_c, no gene assigned.
- H(+) + NADH + 4-nitrotoluene + O2 <-> H2O + NAD(+) + 4-nitrobenzyl alcohol in the cytosol. MNXR116216_c, no gene assigned.
- H2O2 + 4-nitrobenzaldehyde <-> O2 + 4-nitrobenzyl alcohol in the cytosol. MNXR116217_c, no gene assigned.
- H(+) + NADPH + 4-nitrobenzaldehyde <-> NADP(+) + 4-nitrobenzyl alcohol in the cytosol. MNXR123208_c, no gene assigned.
- H(+) + momilactone A + NADPH <-> 3beta-hydroxy-9beta-pimara-7,15-dien-19,6beta-olide + NADP(+) in the cytosol. MNXR112408_c, no gene assigned.
- H(+) + NADH + momilactone A <-> 3beta-hydroxy-9beta-pimara-7,15-dien-19,6beta-olide + NAD(+) in the cytosol. MNXR112407_c, no gene assigned.
- H(+) + NADH + 3-Oxo-OPC8-CoA <-> 3-Hydroxy-OPC8-CoA + NAD(+) in the cytosol. MNXR111473_c, no gene assigned.
- H2O + trans-2-Enoyl-OPC8-CoA <-> 3-Hydroxy-OPC8-CoA in the cytosol. MNXR111472_c, no gene assigned.
- H(+) + NADH + 3-Oxo-OPC6-CoA <-> 3-Hydroxy-OPC6-CoA + NAD(+) in the cytosol. MNXR111477_c, no gene assigned.
- H2O + trans-2-Enoyl-OPC6-CoA <-> 3-Hydroxy-OPC6-CoA in the cytosol. MNXR111476_c, no gene assigned.
- H(+) + NADH + 3-Oxo-OPC4-CoA <-> 3-Hydroxy-OPC4-CoA + NAD(+) in the cytosol. MNXR111481_c, no gene assigned.
- H2O + trans-2-Enoyl-OPC4-CoA <-> 3-Hydroxy-OPC4-CoA in the cytosol. MNXR111480_c, no gene assigned.
- H(+) + NADH + 3-oxo-(6Z,9Z,12Z,15Z,18Z,21Z)-tetracosahexaenoyl-CoA <-> (6Z,9Z,12Z,15Z,18Z,21Z)-3-hydroxytetracosahexaenoyl-CoA + NAD(+) in the cytosol. MNXR111519_c, no gene assigned.
- H2O + (2E,6Z,9Z,12Z,15Z,18Z,21Z)-tetracosaheptaenoyl-CoA <-> (6Z,9Z,12Z,15Z,18Z,21Z)-3-hydroxytetracosahexaenoyl-CoA in the cytosol. MNXR111518_c, no gene assigned.
- (6Z,9Z,12Z,15Z,18Z)-3-Hydroxytetracosapenta-6,9,12,15,18-enoyl-CoA + NAD(+) <-> H(+) + NADH + 3-oxo-(6Z,9Z,12Z,15Z,18Z)-tetracosapentaenoyl-CoA in the cytosol. MNXR111535_c, no gene assigned.
- H(+) + NADH + 3-oxo-(6Z,9Z,12Z,15Z,18Z)-tetracosapentaenoyl-CoA <-> (S)-3-hydroxy-(6Z,9Z,12Z,15Z,18Z)-tetracosapentaenoyl-CoA + NAD(+) in the cytosol. MNXR120667_c, no gene assigned.
- H2O + (2E,6Z,9Z,12Z,15Z,18Z)-tetracosahexaenoyl-CoA <-> (S)-3-hydroxy-(6Z,9Z,12Z,15Z,18Z)-tetracosapentaenoyl-CoA in the cytosol. MNXR120666_c, no gene assigned.
- 2-(hydroxymethyl)glutarate + NAD(+) <-> H(+) + NADH + 2-formylglutarate in the cytosol. MNXR111568_c, no gene assigned.
- geranial + H2O + NAD(+) <-> 2 H(+) + NADH + geranate in the cytosol. MNXR111665_c, no gene assigned.
- H(+) + CoA + geranate <-> H2O + cis-geranoyl-CoA(4-) in the cytosol. MNXR111676_c, no gene assigned.
- cis-geranoyl-CoA(4-) <-> Geranoyl-CoA in the cytosol. MNXR111677_c, no gene assigned.
- AH2 + Geranoyl-CoA <-> A + Citronellyl-CoA in the cytosol. MNXR135676_c, no gene assigned.
- 5-taurinomethyluridine 5'-phosphate residue + AH2 + ATP + S-sulfanyl-L-cysteine residue <-> H(+) + diphosphate + L-cysteine residue + AMP + 5-taurinomethyl-2-thiouridine 5'-phosphate residue + A in the cytosol. MNXR128611_c, no gene assigned.
- L-cysteine residue + L-cysteine <-> L-alanine + S-sulfanyl-L-cysteine residue in the cytosol. MNXR125920_c, no gene assigned.
- anthranilate + 3 ATP + L-alanine + L-tryptophan <-> 2 H(+) + 3 diphosphate + 3 AMP + H2O + fumiquinazoline F in the cytosol. MNXR119582_c, no gene assigned.
- fumiquinazoline F-indoline-2',3'-diol + ATP + L-alanine <-> H(+) + diphosphate + AMP + H2O + fumiquinazoline A in the cytosol. MNXR119584_c, no gene assigned.
- H2O2 + fumiquinazoline C <-> O2 + fumiquinazoline A in the cytosol. MNXR119585_c, no gene assigned.
- anthranilate + 3 ATP + L-alanine + L-tryptophan <-> 2 H(+) + 3 diphosphate + 3 AMP + ardeemin FQ + H2O in the cytosol. MNXR119596_c, no gene assigned.
- L-alanine + Persulfurated-L-cysteine-desulfurases <-> L-cysteine + L-Cysteine-Desulfurases in the cytosol. MNXR119682_c, no gene assigned.
- CO2 + C20817 <-> H(+) + L-cysteine + (5R)-carbapenem-3-carboxylate in the cytosol. MNXR114054_c, no gene assigned.
- L-histidine + O2 + L-cysteine <-> L-alanin-3-yl L-histidin-5-yl sulfoxide + H2O in the cytosol. MNXR114319_c, no gene assigned.
- (5-hydroxyindol-3-yl)acetaldehyde + L-cysteine <-> 5-hydroxyindole thiazolidine carboxylate + H2O in the cytosol. MNXR116514_c, no gene assigned.
- diphosphate + cysteine-AMP <-> H(+) + ATP + L-cysteine in the cytosol. MNXR116711_c, no gene assigned.
- H(+) + 2-aminoprop-2-enoate + hydrogen sulfide <-> L-cysteine in the cytosol. MNXR119157_c, no gene assigned.
- an [L-cysteine desulfurase] L-cysteine persulfide + L-alanine <-> an [L-cysteine desulfurase]-L-cysteine + L-cysteine in the cytosol. MNXR123163_c, no gene assigned.
- an [L-cysteine desulfurase] L-cysteine persulfide + Unsulfurated-Sulfur-Acceptors <-> an [L-cysteine desulfurase]-L-cysteine + Sulfurated-Sulfur-Acceptors in the cytosol. MNXR117646_c, no gene assigned.
- Sulfurated-Sulfur-Acceptors + hydrogen cyanide <-> H(+) + thiocyanate + Unsulfurated-Sulfur-Acceptors in the cytosol. MNXR140940_c, no gene assigned.
- H(+) + cyanate + hydrogen sulfide <-> H2O + thiocyanate in the cytosol. MNXR116233_c, no gene assigned.
- 3-mercaptopyruvate + hydrogen cyanide <-> H(+) + pyruvate + thiocyanate in the cytosol. MNXR138585_c, no gene assigned.
- H(+) + NH4(+) + pyruvate + thiohydroximic acid <-> H2O + S-Alkyl-thiohydroximate in the cytosol. MNXR112202_c, no gene assigned.
- H(+) + pyruvate + (S)-methylmalonate semialdehyde <-> H2O + cis,cis-2,4-Dihydroxy-5-methyl-6-oxo-2,4-hexadienoate in the cytosol. MNXR112675_c, no gene assigned.
- H(+) + cis,cis-2,4-Dihydroxy-5-methyl-6-oxo-2,4-hexadienoate <-> O2 + 2,4,5-Trihydroxytoluene in the cytosol. MNXR112674_c, no gene assigned.
- 2 H(+) + NADH + 2-hydroxy-5-methylquinone <-> 2,4,5-Trihydroxytoluene + NAD(+) in the cytosol. MNXR112673_c, no gene assigned.
- 2 H(+) + NADH + Citronellate <-> H2O + (R)-(+)-citronellal + NAD(+) in the cytosol. MNXR111666_c, no gene assigned.
- H(+) + NADH + (R)-(+)-citronellal <-> (R)-(+)-citronellol + NAD(+) in the cytosol. MNXR113495_c, no gene assigned.
- H(+) + NADH + 5-Methyl-3-oxo-4-hexenoyl-CoA <-> 3-Hydroxy-5-methylhex-4-enoyl-CoA + NAD(+) in the cytosol. MNXR111673_c, no gene assigned.
- H2O + (2E)-5-Methylhexa-2,4-dienoyl-CoA <-> 3-Hydroxy-5-methylhex-4-enoyl-CoA in the cytosol. MNXR111672_c, no gene assigned.
- 2 H(+) + NADH + Citronellate <-> H2O + (S)-(-)-citronellal + NAD(+) in the cytosol. MNXR111675_c, no gene assigned.
- H(+) + NADH + (S)-(-)-citronellal <-> NAD(+) + (S)-(-)-citronellol in the cytosol. MNXR113496_c, no gene assigned.
- H(+) + NADH + O2 + 2-fluorobenzoic acid <-> 2-Fluorocyclohexadiene-cis,cis-1,2-diol-1-carboxylate + NAD(+) in the cytosol. MNXR111679_c, no gene assigned.
- H(+) + NADH + O2 + 2-fluorobenzoic acid <-> 6-Fluorocyclohexadiene-cis,cis-1,2-diol-1-carboxylate + NAD(+) in the cytosol. MNXR111680_c, no gene assigned.
- H(+) + NADH + O2 + monofluorobenzene <-> 4-Fluorocyclohexadiene-cis,cis-1,2-diol + NAD(+) in the cytosol. MNXR111682_c, no gene assigned.
- H(+) + NADH + 4-Fluorocatechol <-> 4-Fluorocyclohexadiene-cis,cis-1,2-diol + NAD(+) in the cytosol. MNXR111684_c, no gene assigned.
- H(+) + NADH + O2 + monofluorobenzene <-> 1-Fluorocyclohexadiene-cis,cis-1,2-diol + NAD(+) in the cytosol. MNXR111683_c, no gene assigned.
- H(+) + catechol + fluoride <-> 1-Fluorocyclohexadiene-cis,cis-1,2-diol in the cytosol. MNXR111685_c, no gene assigned.
- H(+) + NADH + O2 + 3-fluorobenzoic acid <-> 3-Fluorocyclohexadiene-cis,cis-1,2-diol-1-carboxylate + NAD(+) in the cytosol. MNXR111687_c, no gene assigned.
- NADH + CO2 + 3-fluorocatechol <-> 3-Fluorocyclohexadiene-cis,cis-1,2-diol-1-carboxylate + NAD(+) in the cytosol. MNXR111690_c, no gene assigned.
- H(+) + NADH + O2 + 3-fluorobenzoic acid <-> 5-Fluorocyclohexadiene-cis,cis-1,2-diol-1-carboxylate + NAD(+) in the cytosol. MNXR111688_c, no gene assigned.
- NADH + CO2 + 4-Fluorocatechol <-> 5-Fluorocyclohexadiene-cis,cis-1,2-diol-1-carboxylate + NAD(+) in the cytosol. MNXR111691_c, no gene assigned.
- H(+) + NADH + O2 + 4-fluorobenzoic acid <-> 4-Fluorocyclohexadiene-cis,cis-1,2-diol-1-carboxylate + NAD(+) in the cytosol. MNXR111689_c, no gene assigned.
- NADH + CO2 + 4-Fluorocatechol <-> 4-Fluorocyclohexadiene-cis,cis-1,2-diol-1-carboxylate + NAD(+) in the cytosol. MNXR111692_c, no gene assigned.
- 3-Epiecdysone + NAD(+) <-> H(+) + NADH + 3-dehydroecdysone in the cytosol. MNXR111718_c, no gene assigned.
- ecdysone + O2 <-> H2O2 + 3-dehydroecdysone in the cytosol. MNXR107471_c, no gene assigned.
- ecdysone + NAD(+) <-> H(+) + NADH + 3-dehydroecdysone in the cytosol. MNXR111719_c, no gene assigned.
- 3-Epiecdysone + NADP(+) <-> H(+) + 3-dehydroecdysone + NADPH in the cytosol. MNXR118887_c, no gene assigned.
- NADH + 2-oxopimelate + CO2 <-> (-)-threo-isodihomocitric acid + NAD(+) in the cytosol. MNXR111781_c, no gene assigned.
- H2O + cis-dihomoaconitic acid <-> (-)-threo-isodihomocitric acid in the cytosol. MNXR96661_c, no gene assigned.
- (-)-threo-isodihomocitric acid <-> (R)-dihomocitrate in the cytosol. MNXR113736_c, no gene assigned.
- H2O + cis-dihomoaconitic acid <-> (R)-dihomocitrate in the cytosol. MNXR104018_c, no gene assigned.
- NADH + CO2 + 2-Oxosuberate <-> 1-Hydroxyhexane-1,2,6-tricarboxylate + NAD(+) in the cytosol. MNXR111782_c, no gene assigned.
- 1-Hydroxyhexane-1,2,6-tricarboxylate <-> H2O + cis-trihomoaconitic acid in the cytosol. MNXR113738_c, no gene assigned.
- (-)threo-iso(homo)3citrate <-> H2O + cis-trihomoaconitic acid in the cytosol. MNXR96662_c, no gene assigned.
- H(+) + NADH + 3-Carbamoyl-2-phenylpropionaldehyde <-> 2-Phenyl-1,3-propanediol monocarbamate + NAD(+) in the cytosol. MNXR111858_c, no gene assigned.
- CO2 + NH4(+) + 2-Phenyl-1,3-propanediol monocarbamate <-> H(+) + H2O + felbamate in the cytosol. MNXR111857_c, no gene assigned.
- 2 H(+) + NADH + 3-Carbamoyl-2-phenylpropionic acid <-> H2O + 3-Carbamoyl-2-phenylpropionaldehyde + NAD(+) in the cytosol. MNXR111859_c, no gene assigned.
- CO2 + NH4(+) + Atropaldehyde <-> H(+) + 3-Carbamoyl-2-phenylpropionaldehyde in the cytosol. MNXR111860_c, no gene assigned.
- 3-Carbamoyl-2-phenylpropionaldehyde <-> 4-Hydroxy-5-phenyltetrahydro-1,3-oxazin-2-one in the cytosol. MNXR111861_c, no gene assigned.
- H(+) + NADH + 5-Phenyl-1,3-oxazinane-2,4-dione <-> 4-Hydroxy-5-phenyltetrahydro-1,3-oxazin-2-one + NAD(+) in the cytosol. MNXR111862_c, no gene assigned.
- 2 H(+) + NADH + 9-cis-retinoate <-> H2O + 9-cis-retinal + NAD(+) in the cytosol. MNXR111930_c, no gene assigned.
- H(+) + 9-cis-retinoate + H2O2 <-> H2O + 9-cis-retinal + O2 in the cytosol. MNXR111929_c, no gene assigned.
- 2 H(+) + NADH + all-trans-retinoate <-> H2O + 9-cis-retinal + NAD(+) in the cytosol. MNXR132948_c, no gene assigned.
- H(+) + NADH + Protein N6-(lipoyl)lysine <-> Protein N6-(dihydrolipoyl)lysine + NAD(+) in the cytosol. MNXR112089_c, no gene assigned.
- NADH + CO2 + 2-Oxo-7-methylthioheptanoic acid <-> 3-(4'-Methylthio)butylmalic acid + NAD(+) in the cytosol. MNXR112149_c, no gene assigned.
- 2-(4'-Methylthio)butylmalic acid <-> 3-(4'-Methylthio)butylmalic acid in the cytosol. MNXR112148_c, no gene assigned.
- 2-(2'-methylthio)butylmaleate + H2O <-> 3-(4'-Methylthio)butylmalic acid in the cytosol. MNXR121479_c, no gene assigned.
- H(+) + NADH + 3-isopropyl-7-(methylthio)-2-oxoheptanoate <-> 3-(4'-Methylthio)butylmalic acid + NAD(+) in the cytosol. MNXR121498_c, no gene assigned.
- NADH + CO2 + 2-Oxo-8-methylthiooctanoic acid <-> 3-(5'-Methylthio)pentylmalic acid + NAD(+) in the cytosol. MNXR112156_c, no gene assigned.
- 2-(5'-Methylthio)pentylmalic acid <-> 3-(5'-Methylthio)pentylmalic acid in the cytosol. MNXR112154_c, no gene assigned.
- 2-(2'-methylthio)pentylmaleate + H2O <-> 3-(5'-Methylthio)pentylmalic acid in the cytosol. MNXR121481_c, no gene assigned.
- H(+) + NADH + 3-isopropyl-8-(methylthio)-2-oxooctanoate <-> 3-(5'-Methylthio)pentylmalic acid + NAD(+) in the cytosol. MNXR121496_c, no gene assigned.
- NADH + CO2 + 2-Oxo-9-methylthiononanoic acid <-> 3-(6'-Methylthio)hexylmalic acid + NAD(+) in the cytosol. MNXR112161_c, no gene assigned.
- 2-(6'-Methylthio)hexylmalic acid <-> 3-(6'-Methylthio)hexylmalic acid in the cytosol. MNXR112160_c, no gene assigned.
- 2-(2'-methylthio)hexylmaleate + H2O <-> 3-(6'-Methylthio)hexylmalic acid in the cytosol. MNXR121483_c, no gene assigned.
- H(+) + NADH + 3-isopropyl-9-(methylthio)-2-oxononanoate <-> 3-(6'-Methylthio)hexylmalic acid + NAD(+) in the cytosol. MNXR121494_c, no gene assigned.
- NADH + CO2 + 2-Oxo-10-methylthiodecanoic acid <-> 3-(7'-Methylthio)heptylmalic acid + NAD(+) in the cytosol. MNXR112165_c, no gene assigned.
- 2-(7'-Methylthio)heptylmalic acid <-> 3-(7'-Methylthio)heptylmalic acid in the cytosol. MNXR112164_c, no gene assigned.
- 2-(2'-methylthio)heptylmaleate + H2O <-> 3-(7'-Methylthio)heptylmalic acid in the cytosol. MNXR121485_c, no gene assigned.
- H(+) + NADH + 3-isopropyl-10-(methylthio)-2-oxodecanoate <-> 3-(7'-Methylthio)heptylmalic acid + NAD(+) in the cytosol. MNXR121492_c, no gene assigned.
- H(+) + NADH + CDP-4-dehydro-3,6-dideoxy-D-glucose epimer <-> CDP-ascarylose + NAD(+) in the cytosol. MNXR112223_c, no gene assigned.
- 7alpha,25-dihydroxycholesterol + NAD(+) <-> H(+) + NADH + 7alpha,25-dihydroxy-4-cholesten-3-one in the cytosol. MNXR112233_c, no gene assigned.
- H(+) + NADH + 7alpha,26-dihydroxycholest-4-en-3-one <-> NAD(+) + 7alpha,26-dihydroxycholesterol in the cytosol. MNXR112234_c, no gene assigned.
- H(+) + NADH + 7alpha-hydroxy-3-oxo-4-cholestenoate <-> 3beta,7alpha-Dihydroxy-5-cholestenoate + NAD(+) in the cytosol. MNXR112238_c, no gene assigned.
- H(+) + NADH + 3-amino-2,3-dideoxy-scyllo-inosose <-> 2-deoxy-scyllo-inosamine + NAD(+) in the cytosol. MNXR112383_c, no gene assigned.
- H(+) + NADPH + 3-amino-2,3-dideoxy-scyllo-inosose <-> NADP(+) + 2-deoxy-scyllo-inosamine in the cytosol. MNXR113499_c, no gene assigned.
- H(+) + sophoraflavanone B + O2 + NADPH <-> H2O + leachianone G + NADP(+) in the cytosol. MNXR112413_c, no gene assigned.
- H(+) + (R)-pulegone + O2 + NADPH <-> 2 H2O + (R)-menthofuran + NADP(+) in the cytosol. MNXR112414_c, no gene assigned.
- H(+) + (2S,5R)-menthone + O2 + NADPH <-> H2O + (4R,7S)-7-isopropyl-4-methyloxepan-2-one + NADP(+) in the cytosol. MNXR112416_c, no gene assigned.
- H(+) + (3R,6S)-6-hydroxy-3,7-dimethyloctanoate <-> H2O + (4R,7S)-7-isopropyl-4-methyloxepan-2-one in the cytosol. MNXR118580_c, no gene assigned.
- H(+) + NADPH + 21-hydroxyprogesterone <-> NADP(+) + 5alpha-Dihydrodeoxycorticosterone in the cytosol. MNXR112444_c, no gene assigned.
- 5-alpha-THDOC + NADP(+) <-> H(+) + 5alpha-Dihydrodeoxycorticosterone + NADPH in the cytosol. MNXR112445_c, no gene assigned.
- H(+) + 5alpha-pregnane-3,20-dione + NADPH <-> NADP(+) + 5alpha-Pregnan-20alpha-ol-3-one in the cytosol. MNXR112447_c, no gene assigned.
- 5alpha-Pregnane-3alpha,20alpha-diol + NADP(+) <-> H(+) + NADPH + 5alpha-Pregnan-20alpha-ol-3-one in the cytosol. MNXR112449_c, no gene assigned.
- H(+) + 3beta-hydroxyandrost-5-en-17-one + O2 + NADPH <-> H2O + NADP(+) + 3beta,7alpha-dihydroxyandrost-5-en-17-one in the cytosol. MNXR112450_c, no gene assigned.
- H(+) + geranylhydroquinone + O2 + NADPH <-> H2O + 3''-hydroxy-geranylhydroquinone + NADP(+) in the cytosol. MNXR112494_c, no gene assigned.
- H(+) + geranylgeraniol + O2 + NADPH <-> H2O + NADP(+) + plaunotol in the cytosol. MNXR112562_c, no gene assigned.
- H(+) + O2 + NADPH + 1,2,3,4-tetrachlorobenzene <-> NADP(+) + (1R,2S)-3,4,5,6-tetrachlorocyclohexa-3,5-diene-1,2-diol in the cytosol. MNXR112568_c, no gene assigned.
- 2 H(+) + NADPH + tetrachlorocatechol <-> NADP(+) + (1R,2S)-3,4,5,6-tetrachlorocyclohexa-3,5-diene-1,2-diol in the cytosol. MNXR112570_c, no gene assigned.
- H(+) + 2 NADPH + 2,3,5-trichloromaleylacetic acid <-> 2,4-dichloro-3-oxoadipate + chloride + 2 NADP(+) in the cytosol. MNXR112575_c, no gene assigned.
- H(+) + 2 NADH + 2,3,5-trichloromaleylacetic acid <-> 2,4-dichloro-3-oxoadipate + chloride + 2 NAD(+) in the cytosol. MNXR112574_c, no gene assigned.
- 2 H(+) + chloride + 2,5-dichlorophenol <-> 2,4,5-trichlorocyclohexa-2,5-dien-1-ol in the cytosol. MNXR109625_c, no gene assigned.
- H(+) + (2,4-dichlorophenoxy)acetate + 2 e(-) <-> chloride + (4-chlorophenoxy)acetic acid in the cytosol. MNXR109641_c, no gene assigned.
- H(+) + chloride + chlorobenzene <-> 5,6-Dichloro-1,3-cyclohexadiene in the cytosol. MNXR109662_c, no gene assigned.
- H(+) + chloride + 4-amino-6-(ethylamino)-1,3,5-triazin-2-ol <-> H2O + deisopropylatrazine in the cytosol. MNXR109690_c, no gene assigned.
- chloride + 2,5-Dichloro-carboxymethylenebut-2-en-4-olide <-> (2Z,4E)-2,3,5-trichloromuconate in the cytosol. MNXR110579_c, no gene assigned.
- H(+) + (2Z,4E)-2,3,5-trichloromuconate <-> O2 + 3,4,6-trichlorocatechol in the cytosol. MNXR110578_c, no gene assigned.
- 2 H(+) + chloride + 3,4,6-trichlorocatechol <-> 1,2,4,5-tetrachlorobenzene dihydrodiol in the cytosol. MNXR123047_c, no gene assigned.
- H(+) + NADH + 1,2,4,5-tetrachlorobenzene + O2 <-> NAD(+) + 1,2,4,5-tetrachlorobenzene dihydrodiol in the cytosol. MNXR123046_c, no gene assigned.
- 7(1)-hydroxychlorophyllide a + NAD(+) <-> H(+) + NADH + chlorophyllide b in the cytosol. MNXR112405_c, no gene assigned.
- 2 H(+) + 2 O2 + 2 NADPH + chlorophyllide a <-> 3 H2O + 2 NADP(+) + chlorophyllide b in the cytosol. MNXR118068_c, no gene assigned.
- 5a,11a-Dehydrochlortetracycline + H2O + NADP(+) <-> H(+) + Anhydrochlortetracycline + O2 + NADPH in the cytosol. MNXR112630_c, no gene assigned.
- 4-Aminoanhydrochlortetracycline + 2 S-adenosyl-L-methionine <-> 2 H(+) + Anhydrochlortetracycline + 2 S-adenosyl-L-homocysteine in the cytosol. MNXR139676_c, no gene assigned.
- a [ribosomal protein L3]-L-glutamine + S-adenosyl-L-methionine <-> H(+) + a [ribosomal protein L3]-N5-methyl-L-glutamine + S-adenosyl-L-homocysteine in the cytosol. MNXR123109_c, no gene assigned.
- S-adenosyl-L-methionine + adenine2030 in 23S rRNA <-> H(+) + S-adenosyl-L-homocysteine + an N6-methyladenine2030 in 23S rRNA in the cytosol. MNXR123356_c, no gene assigned.
- carboxy-S-adenosyl-L-methionine + a 5-hydroxyuridine34 in tRNA <-> H(+) + a 5-(carboxymethoxy)uridine34 in tRNA + S-adenosyl-L-homocysteine in the cytosol. MNXR123373_c, no gene assigned.
- a 5-(carboxymethoxy)uridine34 in tRNA + S-adenosyl-L-methionine <-> a 5-(methoxycarbonylmethoxy)uridine34 in tRNA + S-adenosyl-L-homocysteine in the cytosol. MNXR123394_c, no gene assigned.
- S-adenosyl-L-methionine + a 5-(methoxycarbonylmethoxy)uridine34 in tRNA <-> H(+) + a 5-(methoxycarbonylmethoxy)-2'-O-methyluridine34 in tRNA + S-adenosyl-L-homocysteine in the cytosol. MNXR123395_c, no gene assigned.
- an N6-L-threonylcarbamoyladenine37 in tRNA + S-adenosyl-L-methionine <-> H(+) + an N6-methyl-threonylcarbamoyladenosine 37 in tRNA + S-adenosyl-L-homocysteine in the cytosol. MNXR123384_c, no gene assigned.
- S-adenosyl-L-methionine + 3-demethylubiquinol-6 <-> H(+) + S-adenosyl-L-homocysteine + ubiquinol-6 in the cytosol. MNXR123633_c, no gene assigned.
- S-adenosyl-L-methionine + 2-methoxy-6-all-trans-hexaprenyl-1,4-benzoquinol <-> H(+) + S-adenosyl-L-homocysteine + 6-methoxy-3-methyl-2-all-trans-hexaprenyl-1,4-benzoquinol in the cytosol. MNXR123643_c, no gene assigned.
- (S)-nicotine + S-adenosyl-L-methionine <-> S-adenosyl-L-homocysteine + nicotine isomethonium ion in the cytosol. MNXR123802_c, no gene assigned.
- S-adenosyl-L-methionine + 3,4-dihydroxybenzoate <-> H(+) + S-adenosyl-L-homocysteine + 3-hydroxy-4-methoxybenzoate in the cytosol. MNXR124699_c, no gene assigned.
- S-adenosyl-L-methionine + mercaptoethanol <-> H(+) + S-adenosyl-L-homocysteine + 2-methylthioethanol in the cytosol. MNXR125283_c, no gene assigned.
- S-adenosyl-L-methionine + L-arginine residue <-> H(+) + N(omega)-methyl-L-arginine residue + S-adenosyl-L-homocysteine in the cytosol. MNXR125601_c, no gene assigned.
- N(omega)-methyl-L-arginine residue + S-adenosyl-L-methionine <-> N(omega),N(omega)-dimethyl-L-arginine residue + S-adenosyl-L-homocysteine in the cytosol. MNXR128751_c, no gene assigned.
- 2 S-adenosyl-L-methionine + L-arginine residue <-> H(+) + N(omega),N(omega)-dimethyl-L-arginine residue + 2 S-adenosyl-L-homocysteine in the cytosol. MNXR128750_c, no gene assigned.
- S-adenosyl-L-methionine + 1-acyl-2-(9Z)-enoyl-sn-glycero-3-phospholipid <-> H(+) + S-adenosyl-L-homocysteine + 1-acyl-2-(9-cyclopronane)-acyl-sn-glycero-3-phospholipid in the cytosol. MNXR125665_c, no gene assigned.
- S-adenosyl-L-methionine + L-beta-isoaspartate residue <-> H(+) + L-beta-isoaspartate alpha-methyl ester residue + S-adenosyl-L-homocysteine in the cytosol. MNXR125699_c, no gene assigned.
- S-adenosyl-L-methionine + dCMP residue <-> H(+) + 5-methyl dCMP residue + S-adenosyl-L-homocysteine in the cytosol. MNXR125742_c, no gene assigned.
- N-terminal L-alanine residue + 2 S-adenosyl-L-methionine <-> 3 H(+) + N,N-dimethyl-L-alanyl group + 2 S-adenosyl-L-homocysteine in the cytosol. MNXR125771_c, no gene assigned.
- S-adenosyl-L-methionine + dAMP residue <-> H(+) + N(6)-methyl-dAMP residue + S-adenosyl-L-homocysteine in the cytosol. MNXR125816_c, no gene assigned.
- CO2 + succinate + dAMP residue + formaldehyde <-> N(6)-methyl-dAMP residue + 2-oxoglutarate + O2 in the cytosol. MNXR128969_c, no gene assigned.
- 6'-Oxokanamycin X + L-glutamate <-> 2-oxoglutarate + kanamycin A in the cytosol. MNXR114567_c, no gene assigned.
- 6'-Oxokanamycin C + L-glutamate <-> 2-oxoglutarate + kanamycin B in the cytosol. MNXR114568_c, no gene assigned.
- 2-oxoglutarate + Paromomycin II <-> L-glutamate + 6'''-oxoparomomycin in the cytosol. MNXR114583_c, no gene assigned.
- H(+) + gamma-L-glutamyltyramine + ADP + phosphate <-> ATP + tyramine + L-glutamate in the cytosol. MNXR114214_c, no gene assigned.
- H(+) + CoA + cinnamoyltyramine <-> tyramine + (E)-cinnamoyl-CoA in the cytosol. MNXR122441_c, no gene assigned.
- H(+) + N-trans-sinapoyltyramine + CoA <-> tyramine + sinapoyl-CoA in the cytosol. MNXR122442_c, no gene assigned.
- H(+) + trans-N-p-coumaroyl tyramine + CoA <-> 4-coumaroyl-CoA + tyramine in the cytosol. MNXR122443_c, no gene assigned.
- 2 CoA + CO2 + 1-(4-Hydroxyphenyl)-1-decene-3,5-dione <-> H2O + 4-coumaroyl-CoA + 3-oxooctanoyl-CoA in the cytosol. MNXR117686_c, no gene assigned.
- CO2 + succinate + 2,4-dihydroxycinnamoyl-CoA <-> 2-oxoglutarate + 4-coumaroyl-CoA + O2 in the cytosol. MNXR117824_c, no gene assigned.
- 3''-Amino-3''-deoxygentamicin A2 + 2-oxoglutarate <-> 3''-Oxogentamicin A2 + L-glutamate in the cytosol. MNXR114589_c, no gene assigned.
- alpha-Aminoadipate carrier protein LysW + ATP + L-glutamate <-> 2 H(+) + an [L-2-aminoadipate carrier protein]-L-glutamate + ADP + phosphate in the cytosol. MNXR114238_c, no gene assigned.
- an [L-2-aminoadipate carrier protein]-L-glutamate + ATP <-> LysW-L-glutamyl 5-phosphate + ADP in the cytosol. MNXR114239_c, no gene assigned.
- an [L-2-aminoadipate carrier protein]-L-glutamate 5-semialdehyde + NADP(+) + phosphate <-> H(+) + LysW-L-glutamyl 5-phosphate + NADPH in the cytosol. MNXR114240_c, no gene assigned.
- a [LysW protein]-L-glutamate + ATP + L-glutamate <-> H(+) + an [L-2-aminoadipate carrier protein]-L-glutamate + ADP + phosphate in the cytosol. MNXR119066_c, no gene assigned.
- an [L-2-aminoadipate carrier protein]-L-glutamate + ATP <-> an [L-2-aminoadipate carrier protein]-L-glutamate 5-phosphate + ADP in the cytosol. MNXR119068_c, no gene assigned.